Path2Models BMID000000142522: Carbon fixation in photosynthetic organisms
Organism: Coprococcus catus GD/7
16 reactions and 16 genes.
The model assigns no subsystems; reactions are grouped by the KEGG pathway of their KEGG reaction, so a group may be only a fragment of its pathway. Arrows are two-way because the pipeline did not curate directions.

1. D-fructose-1,6-bisphosphate D-glyceraldehyde-3-phosphate-lyase (glycerone-phosphate-forming), EC 4.1.2.13
   D-fructofuranose 1,6-bisphosphate(4-) <-> D-glyceraldehyde 3-phosphate + glycerone phosphate  (intracellular)
   Genes: CC1_12700 or CC1_13320

2. D-glyceraldehyde-3-phosphate:NAD+ oxidoreductase (phosphorylating), EC 1.2.1.12, 1.2.1.13, 1.2.1.59
   H(+) + NADH(2-) + 3-phosphonato-D-glyceroyl phosphate(4-) <-> D-glyceraldehyde 3-phosphate + NAD(+) + phosphate  (intracellular)
   Genes: CC1_18630

3. D-glyceraldehyde-3-phosphate aldose-ketose-isomerase, EC 5.3.1.1
   glycerone phosphate <-> D-glyceraldehyde 3-phosphate  (intracellular)
   Genes: CC1_18650

4. Sedoheptulose-7-phosphate:D-glyceraldehyde-3-phosphate glycolaldehyde transferase, EC 2.2.1.1
   sedoheptulose 7-phosphate(2-) + D-glyceraldehyde 3-phosphate <-> D-xylulose 5-phosphate(2-) + D-ribose 5-phosphate  (intracellular)
   Genes: CC1_24740

5. D-ribose-5-phosphate aldose-ketose-isomerase, EC 5.3.1.20, 5.3.1.6
   D-ribulose 5-phosphate(2-) <-> D-ribose 5-phosphate  (intracellular)
   Genes: CC1_07340

6. D-Ribulose-5-phosphate 3-epimerase, EC 5.1.3.1
   D-xylulose 5-phosphate(2-) <-> D-ribulose 5-phosphate(2-)  (intracellular)
   Genes: CC1_25000

7. D-Fructose 6-phosphate:D-glyceraldehyde-3-phosphate glycolaldehyde transferase, EC 2.2.1.1
   D-xylulose 5-phosphate(2-) + D-erythrose 4-phosphate(2-) <-> D-glyceraldehyde 3-phosphate + beta-D-fructofuranose 6-phosphate(2-)  (intracellular)
   Genes: CC1_24740

8. D-glyceraldehyde-3-phosphate:NADP+ oxidoreductase (phosphorylating), EC 1.2.1.13, 1.2.1.59
   H(+) + 3-phosphonato-D-glyceroyl phosphate(4-) + NADPH <-> NADP(+) + D-glyceraldehyde 3-phosphate + phosphate  (intracellular)
   Genes: CC1_18630

9. D-Fructose-1,6-bisphosphate 1-phosphohydrolase, EC 3.1.3.11
   H2O + D-fructofuranose 1,6-bisphosphate(4-) <-> beta-D-fructofuranose 6-phosphate(2-) + phosphate  (intracellular)
   Genes: CC1_33700 or CC1_01880 or CC1_12800 or CC1_13210 or CC1_28650

10. Sedoheptulose 1,7-bisphosphate D-glyceraldehyde-3-phosphate-lyase, EC 4.1.2.-, 4.1.2.13
   D-erythrose 4-phosphate(2-) + glycerone phosphate <-> sedoheptulose 1,7-bisphosphate(4-)  (intracellular)
   Genes: CC1_12700 or CC1_13320

11. ATP:3-phospho-D-glycerate 1-phosphotransferase, EC 2.7.2.3
   3-phosphonato-D-glyceroyl phosphate(4-) + ADP <-> 3-phospho-D-glycerate + ATP  (intracellular)
   Genes: CC1_18640

12. ATP:pyruvate,phosphate phosphotransferase, EC 2.7.9.1
   pyruvate + ATP + phosphate <-> H(+) + diphosphate(3-) + AMP + phosphoenolpyruvate  (intracellular)
   Genes: CC1_20260

13. ATP:oxaloacetate carboxy-lyase (transphosphorylating;phosphoenolpyruvate-forming), EC 4.1.1.49
   CO(2) + ADP + phosphoenolpyruvate <-> ATP + oxaloacetate  (intracellular)
   Genes: CC1_05170

14. L-Aspartate:2-oxoglutarate aminotransferase, EC 2.6.1.1
   oxaloacetate + L-glutamate <-> 2-oxoglutarate + L-aspartate(1-)  (intracellular)
   Genes: CC1_31980

15. L-Alanine:2-oxoglutarate aminotransferase, EC 2.6.1.2
   pyruvate + L-glutamate <-> 2-oxoglutarate + L-alanine zwitterion  (intracellular)
   Genes: CC1_31980

16. phosphate:oxaloacetate carboxy-lyase (adding phosphate;phosphoenolpyruvate-forming), EC 4.1.1.31
   H(+) + oxaloacetate + phosphate <-> CO(2) + H2O + phosphoenolpyruvate  (intracellular)
   Genes: CC1_05170